ecoli_k12 (kshitijtandon/fisabio-gapseq-workshop): pectin degradation II
Organism: an organism or community that the file does not name
5 reactions and 2 genes.

reaction | equation | compartment | EC | gene rule | PMID
D-glucuronate aldose-ketose-isomerase | Glucuronate ⇌ D-Fructuronate | cytosol | 5.3.1.12 | NP_417563.1 | -
D-glucuronate aldose-ketose-isomerase | beta-D-Glucuronic acid ⇌ D-Fructuronate | cytosol | 5.3.1.12 | NP_417563.1 | -
D-Galacturonate aldose-ketose-isomerase | D-Galacturonate ⇌ D-Tagaturonate | cytosol | 5.3.1.12 | NP_417563.1 | -
D-Galacturonate aldose-ketose-isomerase | galacturonate ⇌ D-Tagaturonate | cytosol | 5.3.1.12 | NP_417563.1 | -
RXN-2102 | 3 H2O + Methylesterified-homogalacturonan-c0 → 3 H+ + 3 Methanol + 1-4-alpha-D-galacturonosyl | cytosol | 3.1.1.11 | NP_415293.1 | -